Pyrimidine metabolism - Helicobacter pylori UM037
KEGG pathway hpyi00240
Organism: Helicobacter pylori UM037 (Prokaryotes > Bacteria > Campylobacterota > Helicobacter)
Derived from the reference map by orthology, which does not show that the pathway is active here.
Class: Metabolism > Nucleotide metabolism

Pyrimidine deoxyribonucleotide biosynthesis, UDP => dTTP (module M00938, complete in this genome)
1) UDP => dUDP. dUDP + Thioredoxin disulfide + H2O <=> Thioredoxin + UDP (R02018, EC 1.17.4.1). Catalysed by ribonucleoside-diphosphate reductase alpha chain: K750_05690; ribonucleoside-diphosphate reductase beta chain: K750_07050.
2) dUDP <=> dUTP. ATP + dUDP <=> ADP + dUTP (R02331, EC 2.7.4.6). Catalysed by nucleoside-diphosphate kinase: K750_07565.
3) dUTP => dUMP. dUTP + H2O <=> dUMP + Diphosphate (R02100, EC 3.6.1.23). Catalysed by dUTP diphosphatase: K750_04630.
4) dUMP => dTMP. 5,10-Methylenetetrahydrofolate + dUMP + NADPH + H+ <=> Tetrahydrofolate + dTMP + NADP+ (R06613, EC 2.1.1.148). Catalysed by thymidylate synthase (FAD): K750_01165.
5) dTMP => dTDP. ATP + dTMP <=> ADP + dTDP (R02094, EC 2.7.4.9). Catalysed by dTMP kinase: K750_00845.
6) dTDP <=> dTTP. ATP + dTDP <=> ADP + dTTP (R02093, EC 2.7.4.6). Catalysed by nucleoside-diphosphate kinase: K750_07565.

Pyrimidine ribonucleotide biosynthesis, UMP => UDP/UTP,CDP/CTP (module M00052, complete in this genome)
1) UMP <=> UDP. ATP + UMP <=> ADP + UDP (R00158, EC 2.7.4.22). Catalysed by uridylate kinase: K750_06395.
2) UDP <=> UTP. ATP + UDP <=> ADP + UTP (R00156, EC 2.7.4.6). Catalysed by nucleoside-diphosphate kinase: K750_07565.
3) UTP => CTP. ATP + UTP + Ammonia <=> ADP + Orthophosphate + CTP (R00571, EC 6.3.4.2). Catalysed by CTP synthase: K750_03295. Alternatively: ATP + UTP + L-Glutamine + H2O <=> ADP + Orthophosphate + CTP + L-Glutamate (R00573, EC 6.3.4.2). Catalysed by CTP synthase: K750_03295.
4) CTP <=> CDP. ATP + CDP <=> ADP + CTP (R00570, EC 2.7.4.6). Catalysed by nucleoside-diphosphate kinase: K750_07565.

Deoxyribonucleotide biosynthesis, ADP/GDP/CDP/UDP => dATP/dGTP/dCTP/dUTP (module M00053, complete in this genome)
1) ADP => dADP. dADP + Thioredoxin disulfide + H2O <=> Thioredoxin + ADP (R02017, EC 1.17.4.1). Catalysed by ribonucleoside-diphosphate reductase alpha chain: K750_05690; ribonucleoside-diphosphate reductase beta chain: K750_07050.
2) dADP => dATP. ATP + dADP <=> ADP + dATP (R01137, EC 2.7.4.6). Catalysed by nucleoside-diphosphate kinase: K750_07565.
3) New starting compound: GDP => dGDP. dGDP + Thioredoxin disulfide + H2O <=> GDP + Thioredoxin (R02019, EC 1.17.4.1). Catalysed by ribonucleoside-diphosphate reductase alpha chain: K750_05690; ribonucleoside-diphosphate reductase beta chain: K750_07050.
4) dGDP => dGTP. ATP + dGDP <=> ADP + dGTP (R01857, EC 2.7.4.6). Catalysed by nucleoside-diphosphate kinase: K750_07565.
5) New starting compound: CDP => dCDP. dCDP + Thioredoxin disulfide + H2O <=> Thioredoxin + CDP (R02024, EC 1.17.4.1). Catalysed by ribonucleoside-diphosphate reductase alpha chain: K750_05690; ribonucleoside-diphosphate reductase beta chain: K750_07050.
6) dCDP <=> dCTP. ATP + dCDP <=> ADP + dCTP (R02326, EC 2.7.4.6). Catalysed by nucleoside-diphosphate kinase: K750_07565.
7) New starting compound: UDP => dUDP. Reaction R02018 (K750_05690, K750_07050), as in step 1 of module M00938.
8) dUDP <=> dUTP. Reaction R02331 (K750_07565), as in step 2 of module M00938.

De novo pyrimidine biosynthesis, glutamine (+ PRPP) => UMP (module M00051, partly present)
1) L-Glutamine => Carbamoyl phosphate. 2 ATP + L-Glutamine + HCO3- + H2O <=> 2 ADP + Orthophosphate + L-Glutamate + Carbamoyl phosphate (R00575, EC 6.3.5.5). Catalysed by carbamoyl-phosphate synthase large subunit: K750_04350; carbamoyl-phosphate synthase small subunit: K750_02270.
2) Carbamoyl phosphate => N-Carbamoyl-L-aspartate. Carbamoyl phosphate + L-Aspartate <=> Orthophosphate + N-Carbamoyl-L-aspartate (R01397, EC 2.1.3.2). Catalysed by aspartate carbamoyltransferase catalytic subunit: K750_03390.
3) N-Carbamoyl-L-aspartate <=> (S)-Dihydroorotate. (S)-Dihydroorotate + H2O <=> N-Carbamoyl-L-aspartate (R01993, EC 3.5.2.3). Catalysed by dihydroorotase: K750_02900, K750_05185.
4) (S)-Dihydroorotate <=> Orotate. (S)-Dihydroorotate + Quinone <=> Orotate + Hydroquinone (R01868, EC 1.3.5.2). Catalysed by dihydroorotate dehydrogenase: K750_03755.
5) Orotate + 5-Phospho-alpha-D-ribose 1-diphosphate <=> Orotidine 5'-phosphate. Orotidine 5'-phosphate + Diphosphate <=> Orotate + 5-Phospho-alpha-D-ribose 1-diphosphate (R01870, EC 2.4.2.10). Catalysed by orotate phosphoribosyltransferase: K750_02155.
6) Orotidine 5'-phosphate => UMP. Orotidine 5'-phosphate <=> UMP + CO2 (R00965, EC 4.1.1.23). Catalysed by orotidine-5'-phosphate decarboxylase: K750_00150.

Further reactions
  3-Oxopropanoate => 3-Hydroxypropanoate. 3-Hydroxypropanoate + NADP+ <=> 3-Oxopropanoate + NADPH + H+ (R09289, EC 1.1.1.-). Catalysed by 3-hydroxy acid dehydrogenase / malonic semialdehyde reductase: K750_07080.
  UMP => Uridine. UMP + H2O <=> Uridine + Orthophosphate (R00963, EC 3.1.3.5). Catalysed by 5'/3'-nucleotidase: K750_04295.
  dUMP => dUDP. ATP + dUMP <=> ADP + dUDP (R02098, EC 2.7.4.9). Catalysed by dTMP kinase: K750_00845.
  dUMP => Deoxyuridine. dUMP + H2O <=> Deoxyuridine + Orthophosphate (R02102, EC 3.1.3.5). Catalysed by 5'/3'-nucleotidase: K750_04295.
  dTMP => Thymidine. dTMP + H2O <=> Thymidine + Orthophosphate (R01569, EC 3.1.3.5). Catalysed by 5'/3'-nucleotidase: K750_04295.
  dTTP => dTMP. dTTP + H2O <=> dTMP + Diphosphate (R11323, EC 3.6.1.-). Catalysed by nucleoside triphosphate pyrophosphatase: K750_02245.
  UTP => UMP. UTP + H2O <=> UMP + Diphosphate (R00662, EC 3.6.1.-). Catalysed by nucleoside triphosphate pyrophosphatase: K750_02245.
  CTP => CMP. CTP + H2O <=> CMP + Diphosphate (R00515, EC 3.6.1.-). Catalysed by nucleoside triphosphate pyrophosphatase: K750_02245.
  CMP => Cytidine. CMP + H2O <=> Cytidine + Orthophosphate (R00511, EC 3.1.3.5). Catalysed by 5'/3'-nucleotidase: K750_04295.
  dCMP => Deoxycytidine. dCMP + H2O <=> Deoxycytidine + Orthophosphate (R01664, EC 3.1.3.5). Catalysed by 5'/3'-nucleotidase: K750_04295.
  2'-Deoxy-5-hydroxymethylcytidine-5'-diphosphate => 2'-Deoxy-5-hydroxymethylcytidine-5'-triphosphate. 2'-Deoxy-5-hydroxymethylcytidine-5'-diphosphate + ATP <=> 2'-Deoxy-5-hydroxymethylcytidine-5'-triphosphate + ADP (R00139, EC 2.7.4.6). Catalysed by nucleoside-diphosphate kinase: K750_07565.
  dCTP => dUTP. dCTP + H2O <=> dUTP + Ammonia (R02325, EC 3.5.4.13). Catalysed by dCTP deaminase: K750_06990.
  2',3'-Cyclic UMP => 3'-UMP. 2',3'-Cyclic UMP + H2O <=> 3'-UMP (R03538, EC 3.1.4.16). Catalysed by 2',3'-cyclic-nucleotide 2'-phosphodiesterase / 3'-nucleotidase: K750_09465.
  3'-UMP => Uridine. 3'-UMP + H2O <=> Uridine + Orthophosphate (R01877, EC 3.1.3.6). Catalysed by 2',3'-cyclic-nucleotide 2'-phosphodiesterase / 3'-nucleotidase: K750_09465; 5'/3'-nucleotidase: K750_04295.
  2',3'-Cyclic CMP => 3'-CMP. 2',3'-Cyclic CMP + H2O <=> 3'-CMP (R03929, EC 3.1.4.16). Catalysed by 2',3'-cyclic-nucleotide 2'-phosphodiesterase / 3'-nucleotidase: K750_09465.
  3'-CMP => Cytidine. 3'-CMP + H2O <=> Cytidine + Orthophosphate (R02370, EC 3.1.3.6). Catalysed by 2',3'-cyclic-nucleotide 2'-phosphodiesterase / 3'-nucleotidase: K750_09465; 5'/3'-nucleotidase: K750_04295.

Modules complete in this genome
  Pyrimidine ribonucleotide biosynthesis, UMP => UDP/UTP,CDP/CTP (M00052)
  Deoxyribonucleotide biosynthesis, ADP/GDP/CDP/UDP => dATP/dGTP/dCTP/dUTP (M00053)
  Pyrimidine deoxyribonucleotide biosynthesis, UDP => dTTP (M00938)
